29347.0 (lanl/friendlyNets): Glyoxylate and dicarboxylate metabolism
Organism: [Clostridium] scindens
9 reactions and 13 genes.
The model file names no subsystems; reactions are grouped by the subsystem or pathway that their identifiers have in BiGG, VMH, KEGG or MetaCyc, so a group may be only a fragment of its pathway.

1. (3R)-3-Hydroxybutanoyl-CoA hydro-lyase (rxn02168_c0), EC 4.2.1.55
   (R)-3-Hydroxybutanoyl-CoA <=> Crotonyl-CoA + H2O  (cytosol)
   Genes: QYX28954.1

2. (R)-Glycerate:NAD+ oxidoreductase (rxn01280_c0), EC 1.1.1.60
   NAD + Glycerate <=> Tartronate semialdehyde + NADH + H+  (cytosol)
   Genes: QYX26296.1 or QYX26982.1 or QYX25578.1

3. hydroxypyruvate aldose-ketose-isomerase (rxn01015_c0), EC 5.3.1.22
   Hydroxypyruvate <=> Tartronate semialdehyde  (cytosol)
   Genes: QYX25668.1

4. (R)-Glycerate:NADP+ oxidoreductase (rxn01281_c0), EC 1.1.1.60
   NADP + Glycerate <=> NADPH + H+ + Tartronate semialdehyde  (cytosol)
   Genes: QYX26296.1 or QYX26982.1 or QYX25578.1

5. (R,R)-tartrate hydro-lyase (oxaloacetate-forming) (rxn00245_c0), EC 4.2.1.32
   Tartrate => H2O + Oxaloacetate  (cytosol)
   Genes: QYX27085.1 or QYX27084.1

6. hydrogen-peroxide:hydrogen-peroxide oxidoreductase (rxn00006_c0), EC 1.11.1.21, 1.11.1.6
   2 H2O + O2 => 2 H2O2  (cytosol)
   Genes: QYX27238.1

7. 4-hydroxy-2-oxoglutarate glyoxylate-lyase (pyruvate-forming) (rxn00328_c0), EC 4.1.3.16, 4.1.3.42
   4-Hydroxy-2-oxoglutarate <=> Pyruvate + Glyoxalate  (cytosol)
   Genes: (QYX26735.1 or QYX26712.1) and (QYX26735.1 or QYX26712.1)

8. Formate:NAD+ oxidoreductase (rxn00371_c0), EC 1.17.1.9, 1.2.1.2
   NAD + Formate => NADH + CO2  (cytosol)
   Genes: QYX28559.1

9. 2-Phosphoglycolate phosphohydrolase (rxn00980_c0), EC 3.1.3.18
   2-Phosphoglycolate + H2O => Glycolate + Phosphate  (cytosol)
   Genes: QYX25507.1 or QYX25810.1